One subsystem of gapfilled_cpd15793_c0 (C-CoMP-STC/GEM-mit1002), a genome-scale metabolic model of an organism or community that the file does not name: 11 reactions and 16 genes.
The model file names no subsystems; reactions are grouped by the subsystem or pathway that their identifiers have in BiGG, VMH, KEGG or MetaCyc, so a group may be only a fragment of its pathway.

1. 2-phenylacetamide amidohydrolase, EC 3.5.1.4
   H2O + H+ + 2-Phenylacetamide <=> NH3 + PACT  (cytosol)
   Genes: 3639

2. acetaldehyde:NAD+ oxidoreductase (CoA-acetylating), EC 1.2.1.10
   NAD + CoA + Acetaldehyde <=> NADH + Acetyl-CoA + H+  (cytosol)
   Genes: 616 or 1394 or 3149 or 358 or 1446

3. Succinyl-CoA:acetyl-CoA C-acyltransferase, EC 2.3.1.-, 2.3.1.16, 2.3.1.174
   Acetyl-CoA + Succinyl-CoA <=> CoA + 3-Oxoadipyl-CoA  (cytosol)

4. (S)-3-hydroxyacyl-CoA:NAD+ oxidoreductase, EC 1.1.1.157, 1.1.1.35
   NAD + 4 H+ + (3S)-3-Hydroxyadipyl-CoA <=> NADH + 3-Oxoadipyl-CoA  (cytosol)
   Genes: 1681 or 1248 or 555

5. L-Phenylalanine,tetrahydrobiopterin:oxygen oxidoreductase (4-hydroxylating), EC 1.14.16.1
   O2 + L-Phenylalanine + Tetrahydrobiopterin => H2O + L-Tyrosine + Dihydrobiopterin  (cytosol)
   Genes: 1115

6. 4-hydroxy-2-oxopentanoate pyruvate-lyase (acetaldehyde-forming), EC 4.1.3.39
   Pyruvate + Acetaldehyde <=> 4-Hydroxy-2-oxovalerate  (cytosol)
   Genes: 2018

7. 2-oxopent-4-enoate hydratase, EC 4.2.1.80
   H2O + Oxopent-4-enoate => 4-Hydroxy-2-oxovalerate  (cytosol)
   Genes: 3231

8. L-Phenylalanine:2-oxoglutarate aminotransferase, EC 2.6.1.1, 2.6.1.5, 2.6.1.57
   2-Oxoglutarate + L-Phenylalanine <=> L-Glutamate + Phenylpyruvate  (cytosol)
   Genes: 2548 or 2073 or 2183

9. Phenylpyruvate:oxygen oxidoreductase (hydroxylating,decarboxylating), EC 1.13.11.27
   O2 + Phenylpyruvate => CO2 + 2-Hydroxyphenylacetate  (cytosol)
   Genes: 1490

10. Phenyllactate:NAD+ oxidoreductase, EC 1.1.1.222, 1.1.1.237
   NAD + PLCT <=> NADH + H+ + Phenylpyruvate  (cytosol)

11. L-phenylalanine ammonia-lyase (trans-cinnamate-forming), EC 4.3.1.24, 4.3.1.25, 4.3.1.5
   L-Phenylalanine => NH3 + (E)-Cinnamate  (cytosol)

Genes: 3639, 616, 1394, 3149, 358, 1446, 1490, 1115, 1681, 1248, 555, 2018, 3231, 2548, 2073, 2183

Subsystem: Phenylalanine metabolism